One subsystem of 1262812.0 (lanl/friendlyNets), a genome-scale metabolic model of Clostridium sp. CAG:470: 3 reactions and 3 genes.
The model file names no subsystems; reactions are grouped by the subsystem or pathway that their identifiers have in BiGG, VMH, KEGG or MetaCyc, so a group may be only a fragment of its pathway.

1. Sedoheptulose 1,7-bisphosphate D-glyceraldehyde-3-phosphate-lyase, EC 4.1.2.-, 4.1.2.13
   Sedoheptulose 1,7-bisphosphate <=> D-Erythrose4-phosphate + Glycerone-phosphate  (cytosol)
   Genes: CDE13742.1

2. D-Fructose 6-phosphate:D-glyceraldehyde-3-phosphate glycolaldehyde transferase, EC 2.2.1.1
   D-fructose-6-phosphate + Glyceraldehyde3-phosphate <=> D-Xylulose5-phosphate + D-Erythrose4-phosphate  (cytosol)
   Genes: CDE14226.1 or CDE15194.1

3. D-fructose-6-phosphate D-erythrose-4-phosphate-lyase (adding phosphate, acetyl-phosphate-forming), EC 4.1.2.22
   6-O-phosphonato-beta-D-fructofuranose + Phosphate => H2O + Acetylphosphate + D-Erythrose4-phosphate  (cytosol)

Genes: CDE13742.1, CDE14226.1, CDE15194.1

Subsystem: Carbon fixation in photosynthetic organisms